A KEGG organism pathway
Organism: Aeromonas sp. 1805 (Prokaryotes > Bacteria > other Gammaproteobacteria > Aeromonas) (part 6 of 8)
The steps and any description are KEGG's general ones. This genome's genes are matched to them by orthology.

## Further reactions
- (S)-3-Hydroxybutanoyl-CoA <=> (R)-3-Hydroxybutanoyl-CoA (R03276, EC 5.1.2.3). Catalysed by 3-hydroxyacyl-CoA dehydrogenase / enoyl-CoA hydratase / 3-hydroxybutyryl-CoA epimerase: fadJ; 3-hydroxyacyl-CoA dehydrogenase / enoyl-CoA hydratase / 3-hydroxybutyryl-CoA epimerase / enoyl-CoA isomerase: fadB.
- (R)-3-Hydroxybutanoyl-CoA <=> Poly-beta-hydroxybutyrate. n (R)-3-Hydroxybutanoyl-CoA <=> Poly-beta-hydroxybutyrate + n CoA (R04254, EC 2.3.1.304). Catalysed by poly[(R)-3-hydroxyalkanoate] polymerase subunit PhaC: phaC (E5E96_17805).
- Crotonoyl-CoA <=> Butanoyl-CoA. Butanoyl-CoA + NAD+ <=> Crotonoyl-CoA + NADH + H+ (R01171, EC 1.3.1.44). Catalysed by enoyl-[acyl-carrier protein] reductase / trans-2-enoyl-CoA reductase (NAD+): E5E96_07120, E5E96_20855.
- 3-Oxopropanoate <=> beta-Alanine. L-Alanine + 3-Oxopropanoate <=> Pyruvate + beta-Alanine (R00907, EC 2.6.1.18). Catalysed by beta-alanine--pyruvate transaminase: E5E96_08435.
- 3-Oxopropanoate <=> beta-Alanine. beta-Alanine + 2-Oxoglutarate <=> 3-Oxopropanoate + L-Glutamate (R00908, EC 2.6.1.19). Catalysed by 4-aminobutyrate aminotransferase / (S)-3-amino-2-methylpropionate transaminase / 5-aminovalerate transaminase: gabT.
- Propanoyl-CoA <=> Propanoyl phosphate. Propanoyl-CoA + Orthophosphate <=> Propanoyl phosphate + CoA (R00921, EC 2.3.1.8). Catalysed by phosphate acetyltransferase: E5E96_11800; putative phosphotransacetylase: pduL.
- Propanoyl-CoA <=> 2-Methylacetoacetyl-CoA. Propanoyl-CoA + Acetyl-CoA <=> CoA + 2-Methylacetoacetyl-CoA (R00927, EC 2.3.1.16). Catalysed by acetyl-CoA acyltransferase: fadA, fadI.
- Propanoyl-CoA <=> Enzyme N6-(S-propyldihydrolipoyl)lysine. Propanoyl-CoA + Enzyme N6-(dihydrolipoyl)lysine <=> CoA + Enzyme N6-(S-propyldihydrolipoyl)lysine (R10998, EC 2.3.1.168). Catalysed by 2-oxoisovalerate dehydrogenase E2 component (dihydrolipoyl transacylase): E5E96_22535.
- Fumarate <=> L-Aspartate. L-Aspartate <=> Fumarate + Ammonia (R00490, EC 4.3.1.1). Catalysed by aspartate ammonia-lyase: aspA (E5E96_11635).
- L-Glutamate <=> L-Glutamine. L-Glutamine + H2O <=> L-Glutamate + Ammonia (R00256, EC 3.5.1.2, 6.3.5.5). Catalysed by glutaminase: glsB (E5E96_02885); carbamoyl-phosphate synthase large subunit: carB; carbamoyl-phosphate synthase small subunit: carA.
- L-Glutamate <=> D-Glutamate (R00260, EC 5.1.1.3). Catalysed by glutamate racemase: E5E96_07005.
- 2-Oxoglutarate <=> L-Glutamate. 2 L-Glutamate + NADP+ <=> L-Glutamine + 2-Oxoglutarate + NADPH + H+ (R00114, EC 1.4.1.13). Catalysed by glutamate synthase (NADPH) large chain: gltB; glutamate synthase (NADPH) small chain: E5E96_21785.
- L-Glutamate <=> (S)-1-Pyrroline-5-carboxylate. (S)-1-Pyrroline-5-carboxylate + NAD+ + 2 H2O <=> L-Glutamate + NADH + H+ (R00707, EC 1.2.1.88). Catalysed by RHH-type transcriptional regulator, proline utilization regulon repressor / proline dehydrogenase / delta 1-pyrroline-5-carboxylate dehydrogenase: putA.
- 2-Oxoglutarate <=> L-Glutamate. L-Glutamate + NAD+ + H2O <=> 2-Oxoglutarate + Ammonia + NADH + H+ (R00243, EC 1.4.1.2). Catalysed by glutamate dehydrogenase: E5E96_18490.
- (4R)-4-Hydroxy-2-oxoglutarate <=> L-erythro-4-Hydroxyglutamate. L-erythro-4-Hydroxyglutamate + 2-Oxoglutarate <=> (4R)-4-Hydroxy-2-oxoglutarate + L-Glutamate (R05052, EC 2.6.1.1). Catalysed by aspartate aminotransferase: E5E96_15575.
- L-erythro-4-Hydroxyglutamate <=> L-1-Pyrroline-3-hydroxy-5-carboxylate. L-1-Pyrroline-3-hydroxy-5-carboxylate + NAD+ + 2 H2O <=> L-erythro-4-Hydroxyglutamate + NADH + H+ (R04444, EC 1.2.1.88). Catalysed by RHH-type transcriptional regulator, proline utilization regulon repressor / proline dehydrogenase / delta 1-pyrroline-5-carboxylate dehydrogenase: putA.
- L-erythro-4-Hydroxyglutamate <=> L-1-Pyrroline-3-hydroxy-5-carboxylate. L-1-Pyrroline-3-hydroxy-5-carboxylate + NADP+ + 2 H2O <=> L-erythro-4-Hydroxyglutamate + NADPH + H+ (R04445, EC 1.2.1.88). Catalysed by RHH-type transcriptional regulator, proline utilization regulon repressor / proline dehydrogenase / delta 1-pyrroline-5-carboxylate dehydrogenase: putA.
- L-erythro-4-Hydroxyglutamate <=> L-4-Hydroxyglutamate semialdehyde. L-erythro-4-Hydroxyglutamate + NADH + H+ <=> L-4-Hydroxyglutamate semialdehyde + NAD+ + H2O (R05051, EC 1.2.1.88). Catalysed by RHH-type transcriptional regulator, proline utilization regulon repressor / proline dehydrogenase / delta 1-pyrroline-5-carboxylate dehydrogenase: putA.
- Pyridoxine <=> Pyridoxine phosphate. ATP + Pyridoxine <=> ADP + Pyridoxine phosphate (R01909, EC 2.7.1.35). Catalysed by pyridoxine kinase: pdxY (E5E96_13510), pdxY (E5E96_17830).
- Pyridoxine <=> Pyridoxine phosphate. Pyridoxine + Orthophosphate <=> Pyridoxine phosphate + H2O (R01911, EC 3.1.3.74). Catalysed by sugar-phosphatase / pyridoxal phosphatase: E5E96_07200.
- Glycine <=> L-2-Amino-3-oxobutanoic acid. Acetyl-CoA + Glycine <=> CoA + L-2-Amino-3-oxobutanoic acid (R00371, EC 2.3.1.29). Catalysed by glycine C-acetyltransferase: E5E96_06930.
- L-Threonine <=> L-2-Amino-3-oxobutanoic acid. L-Threonine + NAD+ <=> L-2-Amino-3-oxobutanoic acid + NADH + H+ (R01465, EC 1.1.1.103). Catalysed by threonine 3-dehydrogenase: E5E96_06935.
- Ammonia <=> Hydroxylamine. Ammonia + NAD+ + H2O <=> Hydroxylamine + NADH + H+ (R00143, EC 1.7.99.1). Catalysed by hydroxylamine reductase: hcp (E5E96_12880).
- Ammonia <=> Carbamoyl phosphate. ATP + Ammonia + HCO3- <=> ADP + Carbamoyl phosphate + H2O (R00150, EC 2.7.2.2). Catalysed by carbamate kinase: arcC (E5E96_06270), arcC (E5E96_19170).
- Acetate <=> Acetyl adenylate. ATP + Acetate <=> Diphosphate + Acetyl adenylate (R00316, EC 6.2.1.1). Catalysed by acetyl-CoA synthetase: acs.
- Acetyl adenylate <=> Acetyl-CoA. Acetyl adenylate + CoA <=> AMP + Acetyl-CoA (R00236, EC 6.2.1.1). Catalysed by acetyl-CoA synthetase: acs.
- Acetaldehyde <=> Acetate. Acetaldehyde + NADP+ + H2O <=> Acetate + NADPH + H+ (R00711, EC 1.2.1.-). Catalysed by aldehyde dehydrogenase: E5E96_13780.
- Acetaldehyde <=> Phosphonoacetaldehyde. Phosphonoacetaldehyde + H2O <=> Acetaldehyde + Orthophosphate (R00747, EC 3.11.1.1). Catalysed by phosphonoacetaldehyde hydrolase: E5E96_17400.
- (R)-Lactate <=> Methylglyoxal. (R)-Lactate <=> Methylglyoxal + H2O (R09796, EC 4.2.1.130). Catalysed by D-lactate dehydratase / protein deglycase: hchA (E5E96_01095).
- Acetyl phosphate <=> Acetate. Acetyl phosphate + H2O <=> Acetate + Orthophosphate (R00317, EC 3.6.1.7). Catalysed by acylphosphatase: E5E96_18850.
- Pyruvate <=> Acetyl-CoA. Acetyl-CoA + Formate <=> CoA + Pyruvate (R00212, EC 2.3.1.54). Catalysed by formate C-acetyltransferase: pflB (E5E96_17405).
- Pyruvate <=> (R)-Lactate. (R)-Lactate + Acceptor <=> Pyruvate + Reduced acceptor (R00297, EC 1.1.99.6). Catalysed by D-lactate dehydrogenase: E5E96_20505.
- Pyruvate <=> (R)-Lactate. (R)-Lactate + NAD+ <=> Pyruvate + NADH + H+ (R00704, EC 1.1.1.28). Catalysed by D-lactate dehydrogenase: E5E96_06535.
- Pyruvate <=> L-Cysteine. L-Cysteine + H2O <=> Hydrogen sulfide + Pyruvate + Ammonia (R00782, EC 4.4.1.13). Catalysed by cysteine-S-conjugate beta-lyase: E5E96_01045, E5E96_14655.
- L-Cystine <=> Thiocysteine. L-Cystine + H2O <=> Pyruvate + Ammonia + Thiocysteine (R02408, EC 4.4.1.13). Catalysed by cysteine-S-conjugate beta-lyase: E5E96_01045, E5E96_14655.
- L-Cysteate <=> 3-Sulfopyruvate. L-Cysteate + 2-Oxoglutarate <=> 3-Sulfopyruvate + L-Glutamate (R02433, EC 2.6.1.1). Catalysed by aspartate aminotransferase: E5E96_15575.
- D-Alanine <=> D-Alanyl-D-alanine. ATP + 2 D-Alanine <=> ADP + Orthophosphate + D-Alanyl-D-alanine (R01150, EC 6.3.2.4). Catalysed by D-alanine-D-alanine ligase: E5E96_17900.
- L-Cysteine <=> D-Cysteine (R00903, EC 5.1.1.10). Catalysed by amino-acid racemase: E5E96_03450; amino-acid racemase: alr.
- 3-Sulfinylpyruvate <=> 3-Sulfino-L-alanine. 3-Sulfino-L-alanine + 2-Oxoglutarate <=> 3-Sulfinylpyruvate + L-Glutamate (R02619, EC 2.6.1.1). Catalysed by aspartate aminotransferase: E5E96_15575.
- L-Cysteine + [Enzyme]-cysteine <=> [Enzyme]-S-sulfanylcysteine. [Enzyme]-cysteine + L-Cysteine <=> [Enzyme]-S-sulfanylcysteine + L-Alanine (R07460, EC 2.8.1.7). Catalysed by cysteine desulfurase: E5E96_16365.
- 3-Sulfino-L-alanine <=> Hypotaurine. 3-Sulfino-L-alanine <=> Hypotaurine + CO2 (R02466, EC 4.1.1.15). Catalysed by glutamate decarboxylase: E5E96_02955.
- Taurine <=> L-Cysteate. L-Cysteate <=> Taurine + CO2 (R01682, EC 4.1.1.15). Catalysed by glutamate decarboxylase: E5E96_02955.
- Mercaptopyruvate <=> L-Cysteine. L-Cysteine + 2-Oxoglutarate <=> Mercaptopyruvate + Glutamate (R00896, EC 2.6.1.1). Catalysed by aspartate aminotransferase: E5E96_15575.
- Methylglyoxal <=> Hydroxyacetone. Methylglyoxal + NADPH + H+ <=> Hydroxyacetone + NADP+ (R02528, EC 1.1.1.-). Catalysed by NADP-dependent alcohol dehydrogenase: E5E96_06205.
- Phosphoenolpyruvate <=> Pyruvate. Nucleoside triphosphate + Pyruvate <=> NDP + Phosphoenolpyruvate (R02320, EC 2.7.1.40). Catalysed by pyruvate kinase: pykF, pyk.
- Oxaloacetate <=> L-Aspartate. L-Aspartate + H2O + Oxygen <=> Oxaloacetate + Ammonia + Hydrogen peroxide (R00357, EC 1.4.3.16). Catalysed by L-aspartate oxidase: nadB.
- Glyoxylate <=> Glycolate. Glycolate + NAD+ <=> Glyoxylate + NADH + H+ (R00717, EC 1.1.1.29). Catalysed by glycerate dehydrogenase: E5E96_01675.
- 2-Oxoglutarate <=> Succinyl-CoA. 2-Oxoglutarate + CoA + NAD+ <=> Succinyl-CoA + CO2 + NADH + H+ (R08549, EC 1.2.1.105). Catalysed by 2-oxoglutarate dehydrogenase E1 component: sucA; dihydrolipoyl dehydrogenase: lpdA; 2-oxoglutarate dehydrogenase E2 component (dihydrolipoamide succinyltransferase): odhB.
- D-Glutamate <=> D-Glutamine. D-Glutamine + H2O <=> D-Glutamate + Ammonia (R01579, EC 3.5.1.2). Catalysed by glutaminase: glsB.
- L-Glutamine <=> D-Glutamine (R00579, EC 5.1.1.10). Catalysed by amino-acid racemase: E5E96_03450; amino-acid racemase: alr.
- 2-Methylprop-2-enoyl-CoA <=> (S)-3-Hydroxyisobutyryl-CoA. 2-Methylprop-2-enoyl-CoA + H2O <=> (S)-3-Hydroxyisobutyryl-CoA (R04224, EC 4.2.1.17). Catalysed by 3-hydroxyacyl-CoA dehydrogenase / enoyl-CoA hydratase / 3-hydroxybutyryl-CoA epimerase: fadJ; 3-hydroxyacyl-CoA dehydrogenase / enoyl-CoA hydratase / 3-hydroxybutyryl-CoA epimerase / enoyl-CoA isomerase: fadB.
- (S)-3-Hydroxyisobutyrate <=> (S)-Methylmalonate semialdehyde. (S)-3-Hydroxyisobutyrate + NAD+ <=> (S)-Methylmalonate semialdehyde + NADH + H+ (R05066, EC 1.1.1.31). Catalysed by 3-hydroxyisobutyrate dehydrogenase: mmsB (E5E96_19645).
- (S)-Methylmalonate semialdehyde <=> Propanoyl-CoA. (S)-Methylmalonate semialdehyde + CoA + NAD+ <=> Propanoyl-CoA + CO2 + NADH + H+ (R00935, EC 1.2.1.27). Catalysed by malonate-semialdehyde dehydrogenase (acetylating) / methylmalonate-semialdehyde dehydrogenase: E5E96_08440, E5E96_19665.
- (S)-Methylmalonate semialdehyde <=> L-3-Aminoisobutanoate. L-Alanine + (S)-Methylmalonate semialdehyde <=> Pyruvate + L-3-Aminoisobutanoate (R04187, EC 2.6.1.18). Catalysed by beta-alanine--pyruvate transaminase: E5E96_08435.
- (S)-Methylmalonate semialdehyde <=> L-3-Aminoisobutanoate. L-3-Aminoisobutanoate + 2-Oxoglutarate <=> (S)-Methylmalonate semialdehyde + L-Glutamate (R04188, EC 2.6.1.22). Catalysed by 4-aminobutyrate aminotransferase / (S)-3-amino-2-methylpropionate transaminase / 5-aminovalerate transaminase: gabT.
- 2-Methylpropanoyl-CoA <=> [Dihydrolipoyllysine-residue (2-methylpropanoyl)transferase] S-(2-methylpropanoyl)dihydrolipoyllysine. 2-Methylpropanoyl-CoA + Enzyme N6-(dihydrolipoyl)lysine <=> CoA + [Dihydrolipoyllysine-residue (2-methylpropanoyl)transferase] S-(2-methylpropanoyl)dihydrolipoyllysine (R02662, EC 2.3.1.168). Catalysed by 2-oxoisovalerate dehydrogenase E2 component (dihydrolipoyl transacylase): E5E96_22535.
- D-Phenylalanine <=> Phenylpyruvate. D-Phenylalanine + H2O + Quinone <=> Phenylpyruvate + Ammonia + Hydroquinone (R01374, EC 1.4.5.1). Catalysed by D-amino-acid dehydrogenase: E5E96_17520.
- Phenylpyruvate <=> 2-Hydroxyphenylacetate. Phenylpyruvate + Oxygen <=> 2-Hydroxyphenylacetate + CO2 (R01372, EC 1.13.11.27). Catalysed by 4-hydroxyphenylpyruvate dioxygenase: hppD.
- 2-Phenylacetamide <=> Phenylacetic acid. 2-Phenylacetamide + H2O <=> Phenylacetic acid + Ammonia (R02540, EC 3.5.1.4). Catalysed by amidase: E5E96_11000.
- L-Phenylalanine <=> N-Acetyl-L-phenylalanine. Acetyl-CoA + L-Phenylalanine <=> CoA + N-Acetyl-L-phenylalanine (R00693, EC 2.3.1.53). Catalysed by L-phenylalanine/L-methionine N-acetyltransferase: E5E96_05760.
- L-Phenylalanine <=> L-Tyrosine. Tetrahydrobiopterin + L-Phenylalanine + Oxygen <=> Dihydrobiopterin + L-Tyrosine + H2O (R01795, EC 1.14.16.1). Catalysed by phenylalanine-4-hydroxylase: E5E96_17115.
- Mandelonitrile <=> Prunasin. Prunasin + H2O <=> Mandelonitrile + D-Glucose (R02558, EC 3.2.1.21). Catalysed by beta-glucosidase: E5E96_21705.
- Prunasin <=> Amygdalin. Prunasin + D-Glucose <=> Amygdalin + H2O (R02985, EC 3.2.1.21). Catalysed by beta-glucosidase: E5E96_21705.
- Quercetin <=> Isoquercitrin. Isoquercitrin + H2O <=> Quercetin + beta-D-Glucose (R13065, EC 3.2.1.21). Catalysed by beta-glucosidase: E5E96_21705.
- Itaconate <=> Itaconyl-CoA. ATP + Itaconate + CoA <=> ADP + Orthophosphate + Itaconyl-CoA (R02404, EC 6.2.1.5). Catalysed by succinyl-CoA synthetase alpha subunit: sucD; succinyl-CoA synthetase beta subunit: sucC.
- Glycerone phosphate <=> Methylglyoxal. Glycerone phosphate <=> Methylglyoxal + Orthophosphate (R01016, EC 4.2.3.3). Catalysed by methylglyoxal synthase: E5E96_04660.
- D-Ribulose 5-phosphate <=> D-Ribulose. ATP + D-Ribulose <=> ADP + D-Ribulose 5-phosphate (R01526, EC 2.7.1.16). Catalysed by L-ribulokinase: E5E96_17210.
- GTP <=> GMP. GTP + H2O <=> GMP + Diphosphate (R00426, EC 3.6.1.9). Catalysed by nucleoside triphosphate diphosphatase: mazG.
- GTP <=> Guanosine 3'-diphosphate 5'-triphosphate. ATP + GTP <=> AMP + Guanosine 3'-diphosphate 5'-triphosphate (R00429, EC 2.7.6.5). Catalysed by GTP pyrophosphokinase: relA (E5E96_11440); GTP diphosphokinase / guanosine-3',5'-bis(diphosphate) 3'-diphosphatase: spoT (E5E96_07185).
- Guanosine 3'-diphosphate 5'-triphosphate <=> Guanosine 3',5'-bis(diphosphate). Guanosine 3'-diphosphate 5'-triphosphate + H2O <=> Guanosine 3',5'-bis(diphosphate) + Orthophosphate (R03409, EC 3.6.1.11, 3.6.1.40). Catalysed by exopolyphosphatase / guanosine-5'-triphosphate,3'-diphosphate pyrophosphatase: gppA (E5E96_07675), ppx (E5E96_15340).
- Guanosine 3',5'-bis(diphosphate) <=> GDP. Guanosine 3',5'-bis(diphosphate) + H2O <=> GDP + Diphosphate (R00336, EC 3.1.7.2). Catalysed by GTP diphosphokinase / guanosine-3',5'-bis(diphosphate) 3'-diphosphatase: spoT.
- GDP <=> GTP. GTP + Pyruvate <=> GDP + Phosphoenolpyruvate (R00430, EC 2.7.1.40). Catalysed by pyruvate kinase: pykF, pyk.
- GTP <=> 3',5'-Cyclic GMP. GTP <=> 3',5'-Cyclic GMP + Diphosphate (R00434, EC 4.6.1.1). Catalysed by adenylate cyclase, class 1: E5E96_09610; adenylate cyclase, class 2: E5E96_17855.
- GMP <=> Guanosine. ATP + Guanosine <=> ADP + GMP (R01228, EC 2.7.1.73). Catalysed by inosine kinase: E5E96_20130.
- Guanine <=> GMP. GMP + Diphosphate <=> Guanine + 5-Phospho-alpha-D-ribose 1-diphosphate (R01229, EC 2.4.2.22, 2.4.2.8). Catalysed by hypoxanthine phosphoribosyltransferase: hpt (E5E96_03220); xanthine phosphoribosyltransferase: E5E96_02600.
- Xanthine <=> Xanthosine 5'-phosphate. Xanthosine 5'-phosphate + Diphosphate <=> Xanthine + 5-Phospho-alpha-D-ribose 1-diphosphate (R02142, EC 2.4.2.22, 2.4.2.8). Catalysed by hypoxanthine phosphoribosyltransferase: hpt; xanthine phosphoribosyltransferase: E5E96_02600.
- Xanthosine 5'-phosphate <=> Xanthosine. Xanthosine 5'-phosphate + H2O <=> Xanthosine + Orthophosphate (R02719, EC 3.1.3.5). Catalysed by 5'-nucleotidase: E5E96_01270, E5E96_17275; 5'-nucleotidase: E5E96_21205; 5'/3'-nucleotidase: surE; 5'-nucleotidase / UDP-sugar diphosphatase: E5E96_12410.
- Xanthosine <=> Xanthine. Xanthosine + Orthophosphate <=> Xanthine + alpha-D-Ribose 1-phosphate (R02297, EC 2.4.2.1). Catalysed by purine-nucleoside phosphorylase: xapA; purine-nucleoside phosphorylase: deoD; purine/pyrimidine-nucleoside phosphorylase: E5E96_19295.
- dGTP <=> dGMP. dGTP + H2O <=> dGMP + Diphosphate (R01855, EC 3.6.1.-). Catalysed by XTP/dITP diphosphohydrolase: E5E96_11580.
- dGTP <=> Deoxyguanosine. dGTP + H2O <=> Deoxyguanosine + Triphosphate (R01856, EC 3.1.5.1). Catalysed by dGTPase: E5E96_08325, E5E96_11880.
- Deoxyguanosine <=> dGMP. dGMP + H2O <=> Deoxyguanosine + Orthophosphate (R01968, EC 3.1.3.5, 3.1.3.89). Catalysed by 5'-nucleotidase: E5E96_01270, E5E96_17275; 5'-nucleotidase: E5E96_21205; 5'/3'-nucleotidase: surE; 5'-deoxynucleotidase: E5E96_19835; 5'-nucleotidase / UDP-sugar diphosphatase: E5E96_12410.
- Deoxyguanosine <=> Guanine. Deoxyguanosine + Orthophosphate <=> Guanine + 2-Deoxy-D-ribose 1-phosphate (R01969, EC 2.4.2.1). Catalysed by purine-nucleoside phosphorylase: xapA; purine-nucleoside phosphorylase: deoD.
- GTP <=> dGTP. GTP + Formate <=> dGTP + CO2 + H2O (R11633, EC 1.1.98.6). Catalysed by ribonucleoside-triphosphate reductase (formate): nrdD (E5E96_13700).
- Dihydrofolate <=> Folate. Dihydrofolate + NAD+ <=> Folate + NADH + H+ (R02235, EC 1.5.1.3). Catalysed by dihydrofolate reductase: folA.
- Folate <=> Tetrahydrofolate. Tetrahydrofolate + 2 NAD+ <=> Folate + 2 NADH + 2 H+ (R00937, EC 1.5.1.3). Catalysed by dihydrofolate reductase: folA.
- Tetrahydrofolate <=> 10-Formyltetrahydrofolate. 10-Formyltetrahydrofolate + H2O <=> Formate + Tetrahydrofolate (R00944, EC 3.5.1.10). Catalysed by formyltetrahydrofolate deformylase: purU (E5E96_14070).
- Folinic acid <=> 5,10-Methenyltetrahydrofolate. ATP + Folinic acid + H+ <=> ADP + Orthophosphate + 5,10-Methenyltetrahydrofolate (R02301, EC 6.3.3.2). Catalysed by 5-formyltetrahydrofolate cyclo-ligase: E5E96_21905.
- Tetrahydrofolate <=> 10-Formyltetrahydrofolate. L-Methionyl-tRNA + 10-Formyltetrahydrofolate <=> Tetrahydrofolate + N-Formylmethionyl-tRNA (R03940, EC 2.1.2.9). Catalysed by methionyl-tRNA formyltransferase: E5E96_08495.
- Tetrahydrofolate <=> 5,10-Methenyltetrahydrofolate. 5'-Phosphoribosylglycinamide + 5,10-Methenyltetrahydrofolate + H2O <=> 5'-Phosphoribosyl-N-formylglycinamide + Tetrahydrofolate (R04326, EC 2.1.2.2). Catalysed by phosphoribosylglycinamide formyltransferase 1: purN.
- Folate <=> Tetrahydrofolate. Tetrahydrofolate + 2 NADP+ <=> Folate + 2 NADPH + 2 H+ (R00940, EC 1.5.1.3). Catalysed by dihydrofolate reductase: folA.
- Dihydrofolate <=> Folate. Dihydrofolate + NADP+ <=> Folate + NADPH + H+ (R02236, EC 1.5.1.3). Catalysed by dihydrofolate reductase: folA.
- L-Methionine <=> Methanethiol. O-Acetyl-L-homoserine + Methanethiol <=> L-Methionine + Acetate (R00651, EC 2.5.1.49). Catalysed by O-acetylhomoserine (thiol)-lyase: E5E96_09795.
- Thiosulfate <=> Sulfite. Thiosulfate + Cyanide ion <=> Sulfite + Thiocyanate (R01931, EC 2.8.1.1). Catalysed by thiosulfate sulfurtransferase: glpE (E5E96_07725).
- P1,P4-Bis(5'-adenosyl)tetraphosphate <=> ADP. P1,P4-Bis(5'-adenosyl)tetraphosphate + H2O <=> 2 ADP (R00125, EC 3.6.1.41). Catalysed by bis(5'-nucleosyl)-tetraphosphatase (symmetrical): E5E96_12060.
- AMP <=> Adenine. AMP + H2O <=> Adenine + D-Ribose 5-phosphate (R00182, EC 3.2.2.4). Catalysed by pyrimidine/purine-5'-nucleotide nucleosidase: E5E96_13310.
- Adenosine <=> Adenine. Adenosine + Orthophosphate <=> Adenine + alpha-D-Ribose 1-phosphate (R01561, EC 2.4.2.1). Catalysed by purine-nucleoside phosphorylase: xapA; purine-nucleoside phosphorylase: deoD; purine-nucleoside/S-methyl-5'-thioadenosine phosphorylase / adenosine deaminase: pgeF; purine/pyrimidine-nucleoside phosphorylase: E5E96_19295.
- AMP <=> Adenine. AMP + Diphosphate <=> Adenine + 5-Phospho-alpha-D-ribose 1-diphosphate (R00190, EC 2.4.2.7). Catalysed by adenine phosphoribosyltransferase: E5E96_18945.
- ATP <=> AMP. ATP + H2O <=> AMP + Diphosphate (R00087, EC 3.6.1.9). Catalysed by nucleoside triphosphate diphosphatase: mazG.
- ATP <=> 3',5'-Cyclic AMP. ATP <=> 3',5'-Cyclic AMP + Diphosphate (R00089, EC 4.6.1.1). Catalysed by adenylate cyclase, class 1: E5E96_09610; adenylate cyclase, class 2: E5E96_17855.
- 3',5'-Cyclic AMP <=> AMP. 3',5'-Cyclic AMP + H2O <=> AMP (R00191, EC 3.1.4.53). Catalysed by 3',5'-cyclic-AMP phosphodiesterase: cpdA (E5E96_04320).
- dATP <=> dADP. dATP + Pyruvate <=> dADP + Phosphoenolpyruvate (R01138, EC 2.7.1.40). Catalysed by pyruvate kinase: pykF, pyk.
- dADP <=> dAMP. ATP + dAMP <=> ADP + dADP (R01547, EC 2.7.4.3). Catalysed by adenylate kinase: E5E96_20145.
- dAMP <=> Deoxyadenosine. dAMP + H2O <=> Deoxyadenosine + Orthophosphate (R02088, EC 3.1.3.5, 3.1.3.89). Catalysed by 5'-nucleotidase: E5E96_01270, E5E96_17275; 5'-nucleotidase: E5E96_21205; 5'/3'-nucleotidase: surE; 5'-deoxynucleotidase: E5E96_19835; 5'-nucleotidase / UDP-sugar diphosphatase: E5E96_12410.
- Deoxyadenosine <=> Deoxyinosine. Deoxyadenosine + H2O <=> Deoxyinosine + Ammonia (R02556, EC 3.5.4.4). Catalysed by adenosine deaminase: E5E96_08580.
- Deoxyadenosine <=> Adenine. Deoxyadenosine + Orthophosphate <=> Adenine + 2-Deoxy-D-ribose 1-phosphate (R02557, EC 2.4.2.1). Catalysed by purine-nucleoside phosphorylase: xapA; purine-nucleoside phosphorylase: deoD.
- ATP <=> dATP. ATP + Formate <=> dATP + CO2 + H2O (R11634, EC 1.1.98.6). Catalysed by ribonucleoside-triphosphate reductase (formate): nrdD.
- Hydrogen sulfide <=> Sulfur. Hydrogen sulfide + NAD+ <=> Sulfur + NADH + H+ (R10419, EC 1.8.1.18). Catalysed by CoA-dependent NAD(P)H sulfur oxidoreductase: E5E96_06175.
- Hydrogen sulfide <=> Sulfur. Hydrogen sulfide + NADP+ <=> Sulfur + NADPH + H+ (R10438, EC 1.8.1.18). Catalysed by CoA-dependent NAD(P)H sulfur oxidoreductase: E5E96_06175.
- L-Methionine <=> Methanethiol. L-Methionine + H2O <=> Methanethiol + Ammonia + 2-Oxobutanoate (R00654, EC 4.4.1.11). Catalysed by methionine-gamma-lyase: E5E96_17435.
- L-Methionine <=> L-Methionine S-oxide. L-Methionine + Thioredoxin disulfide + H2O <=> L-Methionine S-oxide + Thioredoxin (R02025, EC 1.8.4.14). Catalysed by L-methionine (R)-S-oxide reductase: E5E96_18465.
- Cob(I)yrinate a,c diamide <=> Adenosyl cobyrinate a,c diamide. Cob(I)yrinate a,c diamide + ATP <=> Adenosyl cobyrinate a,c diamide + Triphosphate (R05220, EC 2.5.1.17). Catalysed by cob(I)alamin adenosyltransferase: E5E96_06715, E5E96_16730.
- 1-(5'-Phosphoribosyl)-5-amino-4-imidazolecarboxamide <=> 5-Amino-4-imidazolecarboxyamide. 1-(5'-Phosphoribosyl)-5-amino-4-imidazolecarboxamide + Diphosphate <=> 5-Amino-4-imidazolecarboxyamide + 5-Phospho-alpha-D-ribose 1-diphosphate (R04378, EC 2.4.2.7). Catalysed by adenine phosphoribosyltransferase: E5E96_18945.
- IMP <=> Inosine. ATP + Inosine <=> ADP + IMP (R01131, EC 2.7.1.73). Catalysed by inosine kinase: E5E96_20130.
- Hypoxanthine <=> Adenine. Adenine + H2O <=> Hypoxanthine + Ammonia (R01244, EC 3.5.4.2). Catalysed by adenine deaminase: E5E96_21200.
- Hypoxanthine <=> Deoxyinosine. Deoxyinosine + Orthophosphate <=> Hypoxanthine + 2-Deoxy-D-ribose 1-phosphate (R02748, EC 2.4.2.1). Catalysed by purine-nucleoside phosphorylase: xapA; purine-nucleoside phosphorylase: deoD.
- IMP <=> Hypoxanthine. IMP + Diphosphate <=> Hypoxanthine + 5-Phospho-alpha-D-ribose 1-diphosphate (R01132, EC 2.4.2.8). Catalysed by hypoxanthine phosphoribosyltransferase: hpt.
- IMP <=> GMP. IMP + Ammonia + NADP+ <=> GMP + NADPH + H+ (R01134, EC 1.7.1.7). Catalysed by GMP reductase: E5E96_01650.
- Dimethylallyl diphosphate <=> tRNA containing 6-isopentenyladenosine. Dimethylallyl diphosphate + tRNA adenine <=> Diphosphate + tRNA containing 6-isopentenyladenosine (R01122, EC 2.5.1.75). Catalysed by tRNA dimethylallyltransferase: miaA (E5E96_11975).
- 3-Methyl-2-oxobutanoic acid <=> L-Valine. L-Valine + Pyruvate <=> 3-Methyl-2-oxobutanoic acid + L-Alanine (R01215, EC 2.6.1.66). Catalysed by valine--pyruvate aminotransferase: E5E96_07315; alanine-synthesizing transaminase: E5E96_20845.
- 3-Methyl-2-oxobutanoic acid <=> [Dihydrolipoyllysine-residue (2-methylpropanoyl)transferase] S-(2-methylpropanoyl)dihydrolipoyllysine. 3-Methyl-2-oxobutanoic acid + Enzyme N6-(lipoyl)lysine <=> [Dihydrolipoyllysine-residue (2-methylpropanoyl)transferase] S-(2-methylpropanoyl)dihydrolipoyllysine + CO2 (R01701, EC 1.2.4.4). Catalysed by 2-oxoisovalerate dehydrogenase E1 component subunit alpha: pdhA; 2-oxoisovalerate dehydrogenase E1 component subunit beta: E5E96_22540.
- 2-Oxobutanoate <=> Propanoyl-CoA. 2-Oxobutanoate + CoA <=> Propanoyl-CoA + Formate (R06987, EC 2.3.1.54). Catalysed by formate C-acetyltransferase: pflB.
- 2-Oxobutanoate <=> 2-(alpha-Hydroxypropyl)thiamine diphosphate. 2-Oxobutanoate + Thiamin diphosphate <=> 2-(alpha-Hydroxypropyl)thiamine diphosphate + CO2 (R10996, EC 1.2.4.4). Catalysed by 2-oxoisovalerate dehydrogenase E1 component subunit alpha: pdhA; 2-oxoisovalerate dehydrogenase E1 component subunit beta: E5E96_22540.
- 2-(alpha-Hydroxypropyl)thiamine diphosphate <=> Enzyme N6-(S-propyldihydrolipoyl)lysine. 2-(alpha-Hydroxypropyl)thiamine diphosphate + Enzyme N6-(lipoyl)lysine <=> Enzyme N6-(S-propyldihydrolipoyl)lysine + Thiamin diphosphate (R10997, EC 1.2.4.4). Catalysed by 2-oxoisovalerate dehydrogenase E1 component subunit alpha: pdhA; 2-oxoisovalerate dehydrogenase E1 component subunit beta: E5E96_22540.
- (S)-3-Methyl-2-oxopentanoic acid <=> [Dihydrolipoyllysine-residue (2-methylpropanoyl)transferase] S-(2-methylbutanoyl)dihydrolipoyllysine. (S)-3-Methyl-2-oxopentanoic acid + Enzyme N6-(lipoyl)lysine <=> [Dihydrolipoyllysine-residue (2-methylpropanoyl)transferase] S-(2-methylbutanoyl)dihydrolipoyllysine + CO2 (R04225, EC 1.2.4.4). Catalysed by 2-oxoisovalerate dehydrogenase E1 component subunit alpha: pdhA; 2-oxoisovalerate dehydrogenase E1 component subunit beta: E5E96_22540.
- (S)-2-Methylbutanoyl-CoA <=> [Dihydrolipoyllysine-residue (2-methylpropanoyl)transferase] S-(2-methylbutanoyl)dihydrolipoyllysine. (S)-2-Methylbutanoyl-CoA + Enzyme N6-(dihydrolipoyl)lysine <=> CoA + [Dihydrolipoyllysine-residue (2-methylpropanoyl)transferase] S-(2-methylbutanoyl)dihydrolipoyllysine (R03174, EC 2.3.1.168). Catalysed by 2-oxoisovalerate dehydrogenase E2 component (dihydrolipoyl transacylase): E5E96_22535.
- D-Fructose <=> D-Fructose 6-phosphate. ATP + D-Fructose <=> ADP + D-Fructose 6-phosphate (R00760, EC 2.7.1.4). Catalysed by fructokinase: E5E96_11245.
- D-Fructose 1-phosphate <=> Glycerone phosphate. D-Fructose 1-phosphate <=> Glycerone phosphate + D-Glyceraldehyde (R02568, EC 4.1.2.13). Catalysed by fructose-bisphosphate aldolase, class II: fbaA.
- D-Fructose 1-phosphate <=> D-Fructose 1,6-bisphosphate. ATP + D-Fructose 1-phosphate <=> ADP + D-Fructose 1,6-bisphosphate (R13203, EC 2.7.1.56). Catalysed by 1-phosphofructokinase: pfkB (E5E96_18195).
- D-Mannose <=> D-Mannose 6-phosphate. Protein N(pi)-phospho-L-histidine + D-Mannose <=> Protein histidine + D-Mannose 6-phosphate (R02630, EC 2.7.1.191). Catalysed by mannose PTS system EIIA component: E5E96_18220; mannose PTS system EIIC component: E5E96_18230.
- D-Fructose <=> D-Fructose 1-phosphate. Protein N(pi)-phospho-L-histidine + D-Fructose <=> Protein histidine + D-Fructose 1-phosphate (R03232, EC 2.7.1.202). Catalysed by fructose PTS system EIIB component: E5E96_14570; fructose PTS system EIIBC or EIIC component: fruA (E5E96_18200).
- alpha-D-Glucose <=> beta-D-Glucose (R01602, EC 5.1.3.3). Catalysed by aldose 1-epimerase: galM.
- beta-D-Glucose <=> beta-D-Glucose 6-phosphate. ATP + beta-D-Glucose <=> ADP + beta-D-Glucose 6-phosphate (R01600, EC 2.7.1.2). Catalysed by glucokinase: E5E96_14260.
- beta-D-Glucose <=> beta-D-Glucose 6-phosphate. Polyphosphate + beta-D-Glucose <=> Polyphosphate + beta-D-Glucose 6-phosphate (R02187, EC 2.7.1.63). Catalysed by polyphosphate glucokinase: E5E96_11945.
- alpha-D-Glucose 6-phosphate <=> alpha-D-Glucose. Protein N(pi)-phospho-L-histidine + D-Glucose <=> Protein histidine + alpha-D-Glucose 6-phosphate (R02738, EC 2.7.1.199). Catalysed by sugar PTS system EIIA component: E5E96_00695; glucose PTS system EIICB or EIICBA component: ptsG (E5E96_13385); maltose/glucose PTS system EIICB component: malX (E5E96_14650).
- CTP <=> CMP. CTP + H2O <=> CMP + Diphosphate (R00515, EC 3.6.1.9, 3.6.1.-). Catalysed by nucleoside triphosphate diphosphatase: mazG; nucleoside triphosphate pyrophosphatase: E5E96_09255.
- CMP <=> Cytosine. CMP + H2O <=> Cytosine + D-Ribose 5-phosphate (R00510, EC 3.2.2.10). Catalysed by pyrimidine/purine-5'-nucleotide nucleosidase: E5E96_13310.
- CMP <=> Cytidine. CMP + H2O <=> Cytidine + Orthophosphate (R00511, EC 3.1.3.5, 3.1.3.-). Catalysed by 5'-nucleotidase: E5E96_01270, E5E96_17275; 5'-nucleotidase: E5E96_21205; 5'/3'-nucleotidase: surE; pyrimidine 5'-nucleotidase: E5E96_17995; 5'-nucleotidase / UDP-sugar diphosphatase: E5E96_12410.
- Cytidine <=> Uridine. Cytidine + H2O <=> Uridine + Ammonia (R01878, EC 3.5.4.5). Catalysed by cytidine deaminase: cdd (E5E96_17170).
- Uridine <=> Uracil. Uridine + H2O <=> Uracil + D-Ribose (R01080, EC 3.2.2.3, 3.2.2.8). Catalysed by pyrimidine-specific ribonucleoside hydrolase: rihA (E5E96_14795).
- Uracil <=> Cytosine. Cytosine + H2O <=> Uracil + Ammonia (R00974, EC 3.5.4.1). Catalysed by cytosine/creatinine deaminase: E5E96_07600.
- Uracil <=> Pseudouridine 5'-phosphate. Uracil + D-Ribose 5-phosphate <=> Pseudouridine 5'-phosphate + H2O (R01055, EC 4.2.1.70). Catalysed by pseudouridylate synthase: E5E96_02540.
- Cytidine <=> Cytosine. Cytidine + H2O <=> Cytosine + D-Ribose (R02137, EC 3.2.2.8). Catalysed by pyrimidine-specific ribonucleoside hydrolase: rihA.
- Cytidine <=> Cytosine. Cytidine + Orthophosphate <=> Cytosine + alpha-D-Ribose 1-phosphate (R02296, EC 2.4.2.2). Catalysed by purine/pyrimidine-nucleoside phosphorylase: E5E96_19295.
- CMP <=> Cytidine. ATP + Cytidine <=> ADP + CMP (R00513, EC 2.7.1.48). Catalysed by uridine kinase: E5E96_18830.
- CMP <=> Cytidine. UTP + Cytidine <=> UDP + CMP (R00516). Catalysed by uridine kinase: E5E96_18830.
- CMP <=> Cytidine. GTP + Cytidine <=> GDP + CMP (R00517, EC 2.7.1.48). Catalysed by uridine kinase: E5E96_18830.
- CMP <=> Cytidine. dATP + Cytidine <=> dADP + CMP (R01548). Catalysed by uridine kinase: E5E96_18830.
- CMP <=> Cytidine. dGTP + Cytidine <=> dGDP + CMP (R02091). Catalysed by uridine kinase: E5E96_18830.
- CMP <=> Cytidine. dCTP + Cytidine <=> dCDP + CMP (R02371). Catalysed by uridine kinase: E5E96_18830.
- CMP <=> Cytidine. dUTP + Cytidine <=> dUDP + CMP (R02372). Catalysed by uridine kinase: E5E96_18830.
- CDP <=> CMP. ATP + CMP <=> ADP + CDP (R00512, EC 2.7.4.25). Catalysed by CMP/dCMP kinase: E5E96_16675.
- dCTP <=> dUTP. dCTP + H2O <=> dUTP + Ammonia (R02325, EC 3.5.4.13). Catalysed by dCTP deaminase: E5E96_18825.
- dUDP <=> dUMP. ATP + dUMP <=> ADP + dUDP (R02098, EC 2.7.4.9). Catalysed by dTMP kinase: E5E96_18725.
- dUTP <=> UTP. UTP + Formate <=> dUTP + CO2 + H2O (R11635, EC 1.1.98.6). Catalysed by ribonucleoside-triphosphate reductase (formate): nrdD.
- CTP <=> dCTP. CTP + Formate <=> dCTP + CO2 + H2O (R11636, EC 1.1.98.6). Catalysed by ribonucleoside-triphosphate reductase (formate): nrdD.
- L-Serine <=> D-Serine (R00589, EC 5.1.1.10). Catalysed by amino-acid racemase: E5E96_03450; amino-acid racemase: alr.
- D-Serine <=> Pyruvate. D-Serine <=> Pyruvate + Ammonia (R00221, EC 4.3.1.18). Catalysed by D-serine dehydratase: E5E96_14705.
- L-Serine <=> Dehydroalanine. L-Serine <=> Dehydroalanine + H2O (R00590, EC 4.3.1.17). Catalysed by L-serine dehydratase: E5E96_19300, E5E96_19310.

The pathway described above: Metabolic pathways - Aeromonas sp. 1805
KEGG pathway aerz01100
